De Novo Triacylglycerol Biosynthesis TG(24:1(15Z)/20:4(5Z,8Z,11Z,14Z)/18:4(6Z,9Z,12Z,15Z)) (PW158176)

Organism: Bos taurus
Category: Metabolic
Propagated by homology from PW024881

Description:
A triglyceride (TG, triacylglycerol, TAG, or triacylglyceride) is an ester derived from glycerol and three fatty acids. Triglycerides are the main constituents of body fat in humans and other animals, as well as vegetable fat. They are also present in the blood to enable the bidirectional transference of adipose fat and blood glucose from the liver, and are a major component of human skin oils. (Wikipedia) De novo biosynthesis of triglycerides is also known as the phosphatidic acid pathway, and it is mainly associated with the liver and adipose tissue. All membrane-localized enzymes are coloured dark green in the image. First, dihydroxyacetone phosphate (or glycerone phosphate) from glycolysis is used by the cytosolic enzyme glycerol-3-phosphate dehydrogenase [NAD(+)] to synthesize sn-glycerol 3-phosphate. Second, the mitochondrial outer membrane enzyme glycerol-3-phosphate acyltransferase esterifies an acyl-group to the sn-1 position of sn-glycerol 3-phosphate to form 1-acyl-sn-glycerol 3-phosphate (lysophosphatidic acid or LPA). The next three steps are localized to the endoplasmic reticulum membrane. The enzyme 1-acyl-sn-glycerol-3-phosphate acyltransferase converts LPA into phosphatidic acid (1,2-diacyl-sn-glycerol 3-phosphate) by esterifying an acyl-group to the sn-2 position of the glycerol backbone. Next, magnesium-dependent phosphatidate phosphatase catalyzes the conversion of phosphatidic acid into diacylglycerol. Last, the enzyme diacylglycerol O-acyltransferase synthesizes triacylglycerol from diacylglycerol and a fatty acyl-CoA.

Proteins:
Glycerol-3-phosphate dehydrogenase [NAD(+)], cytoplasmic (GPD1, Q5EA88)

Metabolites:
Arachidonyl-CoA; Coenzyme A; DG(24:1(15Z)/20:4(5Z,8Z,11Z,14Z)/0:0); Dihydroxyacetone phosphate; Glycerol 3-phosphate; Hydrogen Ion; LysoPA(24:1(15Z)/0:0); NAD; NADH; Nervonoyl-CoA; PA(24:1(15Z)/20:4(5Z,8Z,11Z,14Z)); Phosphate; Stearidonoyl-CoA; TG(24:1(15Z)/20:4(5Z,8Z,11Z,14Z)/18:4(6Z,9Z,12Z,15Z)); Water

Reactions among these elements:
1. Dihydroxyacetone phosphate + NADH => Glycerol 3-phosphate + NAD; enzyme: Glycerol-3-phosphate dehydrogenase [NAD(+)], cytoplasmic (GPD1)
2. Nervonoyl-CoA + Glycerol 3-phosphate => Coenzyme A + LysoPA(24:1(15Z)/0:0); enzyme: Glycerol-3-phosphate acyltransferase (GNPAT)
3. LysoPA(24:1(15Z)/0:0) + Arachidonyl-CoA => Coenzyme A + PA(24:1(15Z)/20:4(5Z,8Z,11Z,14Z)); enzyme: 1-Acyl-sn-glycerol-3-phosphate acyltransferase
4. PA(24:1(15Z)/20:4(5Z,8Z,11Z,14Z)) + Water => DG(24:1(15Z)/20:4(5Z,8Z,11Z,14Z)/0:0) + Phosphate; enzyme: Phosphatidate phosphatase
5. DG(24:1(15Z)/20:4(5Z,8Z,11Z,14Z)/0:0) + Stearidonoyl-CoA => TG(24:1(15Z)/20:4(5Z,8Z,11Z,14Z)/18:4(6Z,9Z,12Z,15Z)) + Coenzyme A; enzyme: Diacylglycerol O-acyltransferase